Sulfur metabolism in an organism or community that the file does not name
Subsystem of Model Exported from COBRA Toolbox (francescodc87/Multi-omics-study-of-Planobispora-rosea), a genome-scale metabolic model of an organism or community that the file does not name. It holds 3 reactions and 4 genes.
The model file names no subsystems; reactions are grouped by the subsystem or pathway that their identifiers have in BiGG, VMH, KEGG or MetaCyc, so a group may be only a fragment of its pathway.

1. 1L-myo-inositol 2-Acetamido-2-deoxy-D-glucopyranoside deacetylase
   H2O + 1D-myo-inositol 2-Acetamido-2-deoxy-D-glucopyranoside -> Acetate + 1D-myo-inositol 2-deoxy-D-glucopyranoside  (cytoplasm)
   Genes: COBRAProtein431 [EV45_RS32480] or COBRAProtein430 [EV45_RS32880]

2. mycothiol synthase
   Acetyl-CoA + cys-1D-myo-inositol 2-deoxy-D-glucopyranoside -> CoA + mycothiol (reduced)  (cytoplasm)
   Genes: COBRAProtein444 [EV45_RS03205]

3. sulfite reductase (NADPH2), EC 1.8.2.2
   5 H+ + 3 NADPH + Sulfite -> 3 H2O + Hydrogen sulfide + 3 NADP+  (cytoplasm)
   Genes: COBRAProtein401 [EV45_RS25250]